One subsystem of 84030.0 (lanl/friendlyNets), a genome-scale metabolic model of Lacrimispora saccharolytica: 17 reactions and 20 genes.
The model file names no subsystems; reactions are grouped by the subsystem or pathway that their identifiers have in BiGG, VMH, KEGG or MetaCyc, so a group may be only a fragment of its pathway.

1. ATP:D-xylulose 5-phosphotransferase, EC 2.7.1.17
   D-Lyxulose + ATP -> D-Xylulose5-phosphate + ADP + H+  (cytosol)
   Genes: QRV21107.1 or QRV21735.1 or QRV21644.1

2. L-ribulose-5-phosphate 4-epimerase, EC 5.1.3.4
   L-ribulose-5-phosphate <-> D-Xylulose5-phosphate  (cytosol)
   Genes: QRV21185.1 or QRV18528.1

3. ATP:D-ribulose 5-phosphotransferase, EC 2.7.1.16, 2.7.1.47
   D-Ribulose + ATP -> ADP + H+ + D-Ribulose5-phosphate  (cytosol)
   Genes: QRV18529.1 or QRV21108.1

4. 5-Dehydro-4-deoxy-D-glucuronate ketol-isomerase, EC 5.3.1.17
   5-Dehydro-4-deoxy-D-glucuronate <-> 2,5-Diketo-3-deoxy-D-gluconate  (cytosol)
   Genes: QRV19862.1

5. 2-Dehydro-3-deoxy-D-gluconate:NAD+ 5-oxidoreductase, EC 1.1.1.125, 1.1.1.127
   2-keto-3-deoxygluconate + NAD <-> NADH + H+ + 2,5-Diketo-3-deoxy-D-gluconate  (cytosol)
   Genes: QRV20420.1

6. L-Arabinose aldose-ketose-isomerase, EC 5.3.1.4
   L-Arabinose <-> L-Ribulose  (cytosol)
   Genes: QRV18530.1

7. ATP:L-ribulose 5-phosphotransferase, EC 2.7.1.16
   ATP + L-Ribulose -> ADP + H+ + L-ribulose-5-phosphate  (cytosol)
   Genes: QRV18529.1 or QRV21108.1

8. L-ribulose-5-phosphate 3-epimerase, EC 5.-.-.-, 5.1.3.1, 5.1.3.22
   L-ribulose-5-phosphate <-> L-Xylulose 5-phosphate  (cytosol)
   Genes: QRV21106.1

9. D-Galacturonate aldose-ketose-isomerase, EC 5.3.1.12
   D-Galacturonate <-> D-Tagaturonate  (cytosol)
   Genes: QRV21474.1

10. D-Altronate:NAD+ 3-oxidoreductase, EC 1.1.1.58
   D-Altronate + NAD <-> NADH + H+ + D-Tagaturonate  (cytosol)
   Genes: QRV18159.1

11. D-Galacturonate aldose-ketose-isomerase, EC 5.3.1.12
   galacturonate <-> D-Tagaturonate  (cytosol)
   Genes: QRV21474.1

12. ATP:L-xylulose 1-phosphotransferase, EC 2.7.1.5
   L-Lyxulose + ATP -> L-Xylulose 1-phosphate + ADP + H+  (cytosol)
   Genes: QRV18238.1

13. D-altronate hydro-lyase (2-dehydro-3-deoxy-D-gluconate-forming), EC 4.2.1.7
   D-Altronate -> H2O + 2-keto-3-deoxygluconate  (cytosol)
   Genes: QRV18158.1

14. D-Mannonate:NAD+ 5-oxidoreductase, EC 1.1.1.57
   D-Mannonate + NAD <-> D-Fructuronate + NADH + H+  (cytosol)
   Genes: QRV21500.1 or QRV20244.1

15. D-glucuronate aldose-ketose-isomerase, EC 5.3.1.12
   Glucuronate <-> D-Fructuronate  (cytosol)
   Genes: QRV21474.1

16. D-mannonate hydro-lyase, EC 4.2.1.8
   D-Mannonate -> H2O + 2-keto-3-deoxygluconate  (cytosol)
   Genes: QRV20243.1 or QRV21501.1

17. L-lyxose aldose-ketose-isomerase, EC 5.3.1.-
   L-Lyxulose <-> L-Lyxose  (cytosol)
   Genes: QRV18237.1

Genes: QRV21107.1, QRV21735.1, QRV21644.1, QRV21185.1, QRV18528.1, QRV18529.1, QRV21108.1, QRV19862.1, QRV18530.1, QRV20420.1, QRV21474.1, QRV18159.1, QRV18238.1, QRV21106.1, QRV18158.1, QRV21500.1, QRV20244.1, QRV20243.1, QRV21501.1, QRV18237.1

Subsystem: Pentose and glucuronate interconversions